Results_151006_Anaerobic_0.25_iMM904_NADcorrected_1127_FTHFLm (tlawrence3/Tasmanian-Devil): Exchange and demand reactions
Organism: Saccharomyces cerevisiae S288C
105 reactions.

Boundary reactions, extracellular space, both ways: 1 3 beta D Glucan; 2_Hydroxybutyrate; 2_methylbutyraldehyde; 2 methyl 1 butanol; 2_methylpropanal; 2_phenylethanol; 3 Carboxy 3 hydroxy 4 methylpentanoate; 3_Methylbutanal; S 3 Methyl 2 oxopentanoate; 4_Aminobenzoate; L_Arabinitol; Acetaldehyde; Adenosine; 2_Oxoglutarate; S Adenosyl L methionine; L_Arabinose; L_Asparagine; L_Aspartate; R R 2 3 Butanediol; Choline; Citrate; CO2; Cytidine; Deoxyadenosine; Decanoate n C100; Dodecanoate n C120; Deoxyguanosine; Deoxyinosine; Deoxyuridine; episterol; Ergosterol; Ethanolamine; Ethanol; Fe2; fecosterol; Formate; D_Fructose; Fumarate; sn Glycero 3 phosphocholine; sn Glycero 3 phospho 1 inositol; D Glucosamine 6 phosphate; Glycolaldehyde; D_Glucose; L_Glutamine; Glyoxylate; Glycerol; Guanosine; Oxidized_glutathione; H2O; H; Hexadecanoate n C160; Hexadecenoate n C161; L_Histidine; Hypoxanthine; Isoamyl_alcohol; isobutyl_alcohol; Indole 3 acetaldehyde; Indole 3 ethanol; myo_Inositol; Inosine; D_Lactate; Lanosterol; L_Lysine; L_Malate; Maltose; D_Mannose; L_Methionine; Nicotinamide adenine dinucleotide phosphate; Ammonium; O2; Oxaloacetate; octadecanoate n C180; octadecenoate n C181; octadecadienoate n C182; Ornithine; Phenylacetaldehyde; Adenosine 3 5 bisphosphate; Phosphatidylcholine yeast specific; L_Phenylalanine; R Pantothenate; phosphatidyl 1D myo inositol yeast specific; Putrescine; Pyruvate; D_Ribose; Riboflavin; D_Sorbitol; L_Sorbitol; Sulfite; Sulfate; L_Sorbose; Succinate; Sucrose; Thiamin; Thymine; Thymidine; Trehalose; tetradecanoate n C140; L_Tyrosine; Uracil; Uridine; Xanthine; Xanthosine; D_Xylose; Xylitol; zymosterol.